One subsystem of 40545.0 (lanl/friendlyNets), a genome-scale metabolic model of Sutterella wadsworthensis: 3 reactions.
The model file names no subsystems; reactions are grouped by the subsystem or pathway that their identifiers have in BiGG, VMH, KEGG or MetaCyc, so a group may be only a fragment of its pathway.

1. RXN-9277, EC 1.14.13.-
   NADPH + O2 + H+ + 3-Octaprenyl-4-hydroxybenzoate -> 3,4-dihydroxy-5-all-trans-octaprenylbenzoate + H2O + NADP  (cytosol)

2. 3-octaprenyl-4,5-dihydroxybenzoate methyltransferase, EC 2.1.1.114
   S-Adenosyl-L-methionine + 3,4-dihydroxy-5-all-trans-octaprenylbenzoate -> S-Adenosyl-homocysteine + H+ + 3-(3,7,11,15,19,23-octamethyltetracosa-2,6,10,14,18,22-hexaenyl) -4-hydroxy-5-methoxy-benzoic acid  (cytosol)

3. RXN-9283, EC 4.1.1.-
   3-(3,7,11,15,19,23-octamethyltetracosa-2,6,10,14,18,22-hexaenyl) -4-hydroxy-5-methoxy-benzoic acid + H+ -> 2-Octaprenyl-6-methoxyphenol + CO2  (cytosol)

Subsystem: ubiquinol-8 biosynthesis (eukaryotic)